AGORA 1.03 Escherichia hermannii NBRC 105704: Terpenoid backbone biosynthesis
Organism: Escherichia hermannii NBRC 105704
17 reactions and 12 genes.

1. 1-deoxy-D-xylulose 5-phosphate synthase, EC 2.2.1.7
   Glyceraldehyde 3-phosphate + H+ + pyruvate -> CO2 + 1-deoxy-D-xylulose 5-phosphate  (cytosol)
   Genes: 1115512.3.peg.2935

2. 1-deoxy-D-xylulose reductoisomerase, reversible
   1-deoxy-D-xylulose 5-phosphate + H+ + NADPH <-> 2-C-methyl-D-erythritol 4-phosphate + NADP+  (cytosol)
   Genes: g.24323.CDS.2917

3. 2-C-methyl-D-erythritol 4-phosphate cytidylyltransferase, EC 2.7.7.60
   2-C-methyl-D-erythritol 4-phosphate + CTP + H+ -> 4-(cytidine 5-diphospho)-2-C-methyl-D-erythritol + Diphosphate  (cytosol)
   Genes: g.24323.CDS.1541

4. 4-(cytidine 5-diphospho)-2-C-methyl-D-erythritol kinase, EC 2.7.1.148
   4-(cytidine 5-diphospho)-2-C-methyl-D-erythritol + ATP -> 2-phospho-4-(cytidine 5-diphospho)-2-C-methyl-D-erythritol + ADP + H+  (cytosol)
   Genes: g.24323.CDS.3457

5. 2-C-methyl-D-erythritol 2,4-cyclodiphosphate synthase, EC 4.6.1.12
   2-phospho-4-(cytidine 5-diphospho)-2-C-methyl-D-erythritol -> 2-C-methyl-D-erythritol 2,4-cyclodiphosphate + CMP  (cytosol)
   Genes: g.24323.CDS.1825

6. 2C-methyl-D-erythritol 2,4 cyclodiphosphate dehydratase
   2-C-methyl-D-erythritol 2,4-cyclodiphosphate + NADH -> 1-hydroxy-2-methyl-2-(E)-butenyl 4-diphosphate + H2O + NAD+  (cytosol)
   Genes: g.24323.CDS.639

7. 1-hydroxy-2-methyl-2-(E)-butenyl 4-diphosphate reductase (dmpp), EC 1.17.1.2
   1-hydroxy-2-methyl-2-(E)-butenyl 4-diphosphate + H+ + NADH -> Dimethylallyl diphosphate + H2O + NAD+  (cytosol)
   Genes: g.24323.CDS.1003

8. 4-hydroxy-3-methylbut-2-enyl diphosphate reductase (NADP), reversible
   1-hydroxy-2-methyl-2-(E)-butenyl 4-diphosphate + H+ + NADPH <-> Dimethylallyl diphosphate + H2O + NADP+  (cytosol)
   Genes: g.24323.CDS.1003

9. 1-hydroxy-2-methyl-2-(E)-butenyl 4-diphosphate reductase (ipdp), EC 1.17.1.2
   1-hydroxy-2-methyl-2-(E)-butenyl 4-diphosphate + H+ + NADH -> H2O + Isopentenyl diphosphate + NAD+  (cytosol)
   Genes: g.24323.CDS.1003

10. geranylgeranyltranstransferase, EC 2.5.1.81
   2-trans,6-trans,10-trans-geranylgeranyl diphosphate(3-) + Isopentenyl diphosphate -> all-trans-Pentaprenyl diphosphate + Diphosphate  (cytosol)
   Genes: g.24323.CDS.3070 or g.24323.CDS.2881 or g.24323.CDS.1284 or g.24323.CDS.1680

11. trans-pentaprenyltranstransferase, EC 2.5.1.-
   Isopentenyl diphosphate + all-trans-Pentaprenyl diphosphate -> all-trans-Hexaprenyl diphosphate + Diphosphate  (cytosol)
   Genes: g.24323.CDS.2881 or g.24323.CDS.3070 or g.24323.CDS.1284 or g.24323.CDS.1680

12. trans-hexaprenyltranstransferase, EC 2.5.1.-
   all-trans-Hexaprenyl diphosphate + Isopentenyl diphosphate -> all-trans-Heptaprenyl diphosphate + Diphosphate  (cytosol)
   Genes: g.24323.CDS.1284 or g.24323.CDS.2881 or g.24323.CDS.3070 or g.24323.CDS.1680

13. all-trans-Heptaprenyltransferase
   all-trans-Heptaprenyl diphosphate + Isopentenyl diphosphate -> all-trans-Octaprenyl diphosphate + Diphosphate  (cytosol)
   Genes: g.24323.CDS.1284 or g.24323.CDS.2881 or g.24323.CDS.3070 or g.24323.CDS.1680

14. isopentenyl-diphosphateNAD(P)+ oxidoreductase
   1-hydroxy-2-methyl-2-(E)-butenyl 4-diphosphate + H+ + NADPH -> H2O + Isopentenyl diphosphate + NADP+  (cytosol)
   Genes: g.24323.CDS.1003

15. geranylgeranyltransferase
   2 2-trans,6-trans,10-trans-geranylgeranyl diphosphate(3-) <-> Prephytoene diphosphate + Diphosphate  (cytosol)
   Genes: g.24323.CDS.3932

16. geranylgeranyltransferase
   Prephytoene diphosphate <-> Phytoene + Diphosphate  (cytosol)
   Genes: g.24323.CDS.3932

17. geranylgeranyltransferase
   Prephytoene diphosphate <-> 15-cis-Phytoene + Diphosphate  (cytosol)
   Genes: g.24323.CDS.3932

Genes: g.24323.CDS.3457, g.24323.CDS.1003, g.24323.CDS.2917, 1115512.3.peg.2935, g.24323.CDS.3932, g.24323.CDS.3070, g.24323.CDS.2881, g.24323.CDS.1284, g.24323.CDS.1680, g.24323.CDS.639, g.24323.CDS.1825, g.24323.CDS.1541